Alanine and aspartate metabolism in Staphylococcus aureus M0769
Subsystem of AGORA2 Staphylococcus aureus M0769, a genome-scale metabolic model of Staphylococcus aureus M0769, version 2.01. It holds 8 reactions and 8 genes.

1. L-alanine dehydrogenase, EC 1.4.1.1
   L-alanine + H2O + NAD+ → H+ + NADH + Ammonium + Pyruvate  (cytosol)
   Genes: 1158695.3.1315.peg or 1158695.3.1596.peg

2. Alanine Racemase, EC 5.1.1.1
   L-alanine ⇌ D-alanine  (cytosol)
   Genes: 1158695.3.1984.peg

3. D-alanine--D-alanine ligase (EC 6.3.2.4)
   2 D-alanine + ATP → ADP + D-Alanyl-D-alanine + H+ + phosphate  (cytosol)

4. Argininosuccinate Lyase, EC 4.3.2.1
   N(omega)-(L-Arginino)succinate ⇌ L-arginine + Fumarate  (cytosol)
   Genes: 1158695.3.1835_25.peg or 1158695.3.834_26.peg

5. Argininosuccinate Synthase, EC 6.3.4.5
   L-aspartate + ATP + L-citrulline → AMP + N(omega)-(L-Arginino)succinate + H+ + Diphosphate  (cytosol)
   Genes: 1158695.3.835_23.peg

6. Asparagine Synthase (Glutamine-Hydrolysing), EC 6.3.5.4
   L-aspartate + ATP + L-glutamine + H2O → AMP + L-asparagine + L-glutamate + H+ + Diphosphate  (cytosol)

7. L-Asparagine Amidohydrolase / Cyanoamino Acid Metabolism / Nitrogen Metabolism Ec:3.5.1.1 Ec:3.5.1.38
   L-asparagine + H2O → L-aspartate + Ammonium  (cytosol)
   Genes: 1158695.3.1354_15.peg

8. Aspartate Transaminase, EC 2.6.1.1
   2-Oxoglutarate + L-aspartate ⇌ L-glutamate + Oxaloacetate  (cytosol)
   Genes: 1158695.3.1864.peg

Genes: 1158695.3.1315.peg, 1158695.3.1596.peg, 1158695.3.1984.peg, 1158695.3.1835_25.peg, 1158695.3.834_26.peg, 1158695.3.835_23.peg, 1158695.3.1864.peg, 1158695.3.1354_15.peg